output_orthofinder_from_ec042 (PaulineGHG/aucomana): adenine and adenosine salvage V
Organism: an organism or community that the file does not name
3 reactions and 3 genes.

1. adenosine deaminase
   adenosine + H+ + H2O => inosine + ammonium  (cytosol)
   Genes: EcHS_A1698

2. inosine-guanosine kinase
   inosine + ATP => H+ + IMP + ADP  (cytosol)
   Genes: EcHS_A0554

3. purine nucleoside phosphorylase
   adenosine + phosphate <=> adenine + α-D-ribose-1-phosphate  (cytosol)
   Genes: EcHS_A4619